auto (LikeScience/finding-community-objective-functions): Fatty acid biosynthesis
Organism: an organism or community that the file does not name
17 reactions and 11 genes.
The model file names no subsystems; reactions are grouped by the subsystem or pathway that their identifiers have in BiGG, VMH, KEGG or MetaCyc, so a group may be only a fragment of its pathway.

1. (3R)-3-Hydroxyoctanoyl-[acyl-carrier-protein]:NADP+ oxidoreductase, EC 1.1.1.100, 2.3.1.85, 2.3.1.86
   NADP + (R)-3-Hydroxyoctanoyl-[acyl-carrier protein] <=> H+ + NADPH + 3-oxooctanoyl-acp  (cytosol)
   Genes: CAETHG_RS08435 or CAETHG_RS00375 or CAETHG_RS00860 or CAETHG_RS04365 or CAETHG_RS06705 or CAETHG_RS03500 or CAETHG_RS04680 or CAETHG_RS09990
   Note: GENE_LIST: (CAETHG_RS08435) or (CAETHG_RS00375) or (CAETHG_RS00860) or (CAETHG_RS04365) or (CAETHG_RS06705) or (CAETHG_RS03500) or (CAETHG_RS04680) or (CAETHG_RS09990);Gene Name: (CAETHG_RS08435) or (CAETHG_RS00375) or (CAETHG_RS00860) or (CAETHG_RS04365) or (CAETHG_RS06705) or (CAETHG_RS03500) or (CAETHG_RS04680) or (CAETHG_RS09990);Enzyme Name: (3R)-3-Hydroxyoctanoyl-[acyl-carrier-protein]:NADP+ oxidoreductase_c0;EC: Unknown

2. (3R)-3-Hydroxytetradecanoyl-[acyl-carrier-protein]:NADP+, EC 1.1.1.100, 2.3.1.85, 2.3.1.86
   NADP + HMA <=> H+ + NADPH + 3-oxotetradecanoyl-acp  (cytosol)
   Genes: CAETHG_RS08435 or CAETHG_RS00375 or CAETHG_RS00860 or CAETHG_RS04365 or CAETHG_RS06705 or CAETHG_RS03500 or CAETHG_RS04680 or CAETHG_RS09990
   Note: GENE_LIST: (CAETHG_RS08435) or (CAETHG_RS00375) or (CAETHG_RS00860) or (CAETHG_RS04365) or (CAETHG_RS06705) or (CAETHG_RS03500) or (CAETHG_RS04680) or (CAETHG_RS09990);Gene Name: (CAETHG_RS08435) or (CAETHG_RS00375) or (CAETHG_RS00860) or (CAETHG_RS04365) or (CAETHG_RS06705) or (CAETHG_RS03500) or (CAETHG_RS04680) or (CAETHG_RS09990);Enzyme Name: (3R)-3-Hydroxytetradecanoyl-[acyl-carrier-protein]:NADP+_c0;EC: Unknown

3. (3R)-3-Hydroxyhexanoyl-[acyl-carrier-protein]:NADP+ oxidoreductase, EC 1.1.1.100, 2.3.1.85, 2.3.1.86
   NADP + D-3-Hydroxyhexanoyl-[acp] <=> H+ + NADPH + 3-Oxohexanoyl-[acp]  (cytosol)
   Genes: CAETHG_RS08435 or CAETHG_RS00375 or CAETHG_RS00860 or CAETHG_RS04365 or CAETHG_RS06705 or CAETHG_RS03500 or CAETHG_RS04680 or CAETHG_RS09990
   Note: GENE_LIST: (CAETHG_RS08435) or (CAETHG_RS00375) or (CAETHG_RS00860) or (CAETHG_RS04365) or (CAETHG_RS06705) or (CAETHG_RS03500) or (CAETHG_RS04680) or (CAETHG_RS09990);Gene Name: (CAETHG_RS08435) or (CAETHG_RS00375) or (CAETHG_RS00860) or (CAETHG_RS04365) or (CAETHG_RS06705) or (CAETHG_RS03500) or (CAETHG_RS04680) or (CAETHG_RS09990);Enzyme Name: (3R)-3-Hydroxyhexanoyl-[acyl-carrier-protein]:NADP+ oxidoreductase_c0;EC: Unknown

4. (3R)-3-Hydroxydodecanoyl-[acyl-carrier-protein]:NADP+ oxidoreductase, EC 1.1.1.100, 2.3.1.85, 2.3.1.86
   NADP + D-3-Hydroxydodecanoyl-[acp] <=> H+ + NADPH + 3-oxododecanoyl-acp  (cytosol)
   Genes: CAETHG_RS08435 or CAETHG_RS00375 or CAETHG_RS00860 or CAETHG_RS04365 or CAETHG_RS06705 or CAETHG_RS03500 or CAETHG_RS04680 or CAETHG_RS09990
   Note: GENE_LIST: (CAETHG_RS08435) or (CAETHG_RS00375) or (CAETHG_RS00860) or (CAETHG_RS04365) or (CAETHG_RS06705) or (CAETHG_RS03500) or (CAETHG_RS04680) or (CAETHG_RS09990);Gene Name: (CAETHG_RS08435) or (CAETHG_RS00375) or (CAETHG_RS00860) or (CAETHG_RS04365) or (CAETHG_RS06705) or (CAETHG_RS03500) or (CAETHG_RS04680) or (CAETHG_RS09990);Enzyme Name: (3R)-3-Hydroxydodecanoyl-[acyl-carrier-protein]:NADP+ oxidoreductase_c0;EC: Unknown

5. (3R)-3-Hydroxypalmitoyl-[acyl-carrier-protein]:NADP+ oxidoreductase, EC 1.1.1.100, 2.3.1.85, 2.3.1.86
   NADP + R-3-hydroxypalmitoyl-acyl-carrierprotein- <=> H+ + NADPH + 3-oxohexadecanoyl-acp  (cytosol)
   Genes: CAETHG_RS08435 or CAETHG_RS00375 or CAETHG_RS00860 or CAETHG_RS04365 or CAETHG_RS06705 or CAETHG_RS03500 or CAETHG_RS04680 or CAETHG_RS09990
   Note: GENE_LIST: (CAETHG_RS08435) or (CAETHG_RS00375) or (CAETHG_RS00860) or (CAETHG_RS04365) or (CAETHG_RS06705) or (CAETHG_RS03500) or (CAETHG_RS04680) or (CAETHG_RS09990);Gene Name: (CAETHG_RS08435) or (CAETHG_RS00375) or (CAETHG_RS00860) or (CAETHG_RS04365) or (CAETHG_RS06705) or (CAETHG_RS03500) or (CAETHG_RS04680) or (CAETHG_RS09990);Enzyme Name: (3R)-3-Hydroxypalmitoyl-[acyl-carrier-protein]:NADP+ oxidoreductase_c0;EC: Unknown

6. (3R)-3-Hydroxybutanoyl-[acyl-carrier protein]:NADP+ oxidoreductase, EC 1.1.1.100, 2.3.1.85, 2.3.1.86
   NADP + (R)-3-Hydroxybutanoyl-[acyl-carrier protein] <=> H+ + NADPH + Acetoacetyl-ACP  (cytosol)
   Genes: CAETHG_RS08435 or CAETHG_RS00375 or CAETHG_RS00860 or CAETHG_RS04365 or CAETHG_RS06705 or CAETHG_RS03500 or CAETHG_RS04680 or CAETHG_RS09990
   Note: GENE_LIST: (CAETHG_RS08435) or (CAETHG_RS00375) or (CAETHG_RS00860) or (CAETHG_RS04365) or (CAETHG_RS06705) or (CAETHG_RS03500) or (CAETHG_RS04680) or (CAETHG_RS09990);Gene Name: (CAETHG_RS08435) or (CAETHG_RS00375) or (CAETHG_RS00860) or (CAETHG_RS04365) or (CAETHG_RS06705) or (CAETHG_RS03500) or (CAETHG_RS04680) or (CAETHG_RS09990);Enzyme Name: (3R)-3-Hydroxybutanoyl-[acyl-carrier protein]:NADP+ oxidoreductase_c0;EC: Unknown

7. (3R)-3-Hydroxydecanoyl-[acyl-carrier-protein]:NADP+ oxidoreductase, EC 1.1.1.100, 2.3.1.85, 2.3.1.86
   NADP + (R)-3-Hydroxydecanoyl-[acyl-carrier protein] <=> H+ + NADPH + 3-oxodecanoyl-acp  (cytosol)
   Genes: CAETHG_RS08435 or CAETHG_RS00375 or CAETHG_RS00860 or CAETHG_RS04365 or CAETHG_RS06705 or CAETHG_RS03500 or CAETHG_RS04680 or CAETHG_RS09990
   Note: GENE_LIST: (CAETHG_RS08435) or (CAETHG_RS00375) or (CAETHG_RS00860) or (CAETHG_RS04365) or (CAETHG_RS06705) or (CAETHG_RS03500) or (CAETHG_RS04680) or (CAETHG_RS09990);Gene Name: (CAETHG_RS08435) or (CAETHG_RS00375) or (CAETHG_RS00860) or (CAETHG_RS04365) or (CAETHG_RS06705) or (CAETHG_RS03500) or (CAETHG_RS04680) or (CAETHG_RS09990);Enzyme Name: (3R)-3-Hydroxydecanoyl-[acyl-carrier-protein]:NADP+ oxidoreductase_c0;EC: Unknown

8. Palmitate:CoA ligase (AMP-forming), EC 6.2.1.3
   ATP + H+ + CoA + Palmitate => PPi + AMP + Palmitoyl-CoA  (cytosol)
   Genes: CAETHG_RS08635
   Note: GENE_LIST: CAETHG_RS08635;Gene Name: CAETHG_RS08635;Enzyme Name: Palmitate:CoA ligase (AMP-forming)_c0;EC: Unknown

9. butyryl-[acyl-carrier protein]:malonyl-[acyl-carrier-protein], EC 2.3.1.179, 2.3.1.180, 2.3.1.41
   H+ + Malonyl-acyl-carrierprotein- + Butyryl-ACP => CO2 + ACP + 3-Oxohexanoyl-[acp]  (cytosol)
   Genes: CAETHG_RS10005 and CAETHG_RS09985
   Note: GENE_LIST: (CAETHG_RS10005) and (CAETHG_RS09985);Gene Name: (CAETHG_RS10005) and (CAETHG_RS09985);Enzyme Name: butyryl-[acyl-carrier protein]:malonyl-[acyl-carrier-protein]_c0;EC: Unknown

10. acetyl-CoA:[acyl-carrier-protein] S-acetyltransferase, EC 2.3.1.179, 2.3.1.180, 2.3.1.38
   Acetyl-CoA + ACP <=> CoA + Acetyl-ACP  (cytosol)
   Genes: CAETHG_RS10005 and CAETHG_RS09985
   Note: GENE_LIST: (CAETHG_RS10005) and (CAETHG_RS09985);Gene Name: (CAETHG_RS10005) and (CAETHG_RS09985);Enzyme Name: acetyl-CoA:[acyl-carrier-protein] S-acetyltransferase_c0;EC: Unknown

11. Acyl-[acyl-carrier-protein]:malonyl-[acyl-carrier-protein], EC 2.3.1.179, 2.3.1.180, 2.3.1.41
   H+ + Malonyl-acyl-carrierprotein- + Acetyl-ACP => CO2 + ACP + Acetoacetyl-ACP  (cytosol)
   Genes: CAETHG_RS10005 and CAETHG_RS09985
   Note: GENE_LIST: (CAETHG_RS10005) and (CAETHG_RS09985);Gene Name: (CAETHG_RS10005) and (CAETHG_RS09985);Enzyme Name: Acyl-[acyl-carrier-protein]:malonyl-[acyl-carrier-protein]_c0;EC: Unknown

12. malonyl-ACP:[acyl-carrier-protein] transferase, EC 2.3.1.39, 2.3.1.85, 2.3.1.86
   ACP + Malonyl-CoA => CoA + Malonyl-acyl-carrierprotein-  (cytosol)
   Note: GENE_LIST:;Gene Name:;Enzyme Name: malonyl-ACP:[acyl-carrier-protein] transferase;EC: Unknown

13. hexanoyl-[acyl-carrier protein]:malonyl-[acyl-carrier-protein], EC 2.3.1.179, 2.3.1.180, 2.3.1.41
   H+ + Malonyl-acyl-carrierprotein- + Hexanoyl-ACP => CO2 + 3-oxooctanoyl-acp + ACP  (cytosol)
   Genes: CAETHG_RS10005 and CAETHG_RS09985
   Note: GENE_LIST: (CAETHG_RS10005) and (CAETHG_RS09985);Gene Name: (CAETHG_RS10005) and (CAETHG_RS09985);Enzyme Name: hexanoyl-[acyl-carrier protein]:malonyl-[acyl-carrier-protein]_c0;EC: Unknown

14. dodecanoyl-[acyl-carrier-protein]:malonyl-[acyl-carrier-protein], EC 2.3.1.179, 2.3.1.180, 2.3.1.41
   H+ + Malonyl-acyl-carrierprotein- + Dodecanoyl-ACP => CO2 + ACP + 3-oxotetradecanoyl-acp  (cytosol)
   Genes: CAETHG_RS10005 and CAETHG_RS09985
   Note: GENE_LIST: (CAETHG_RS10005) and (CAETHG_RS09985);Gene Name: (CAETHG_RS10005) and (CAETHG_RS09985);Enzyme Name: dodecanoyl-[acyl-carrier-protein]:malonyl-[acyl-carrier-protein]_c0;EC: Unknown

15. Decanoyl-[acyl-carrier protein]:malonyl-[acyl-carrier-protein], EC 2.3.1.179, 2.3.1.180, 2.3.1.41
   H+ + Malonyl-acyl-carrierprotein- + Decanoyl-ACP => CO2 + ACP + 3-oxododecanoyl-acp  (cytosol)
   Genes: CAETHG_RS10005 and CAETHG_RS09985
   Note: GENE_LIST: (CAETHG_RS10005) and (CAETHG_RS09985);Gene Name: (CAETHG_RS10005) and (CAETHG_RS09985);Enzyme Name: Decanoyl-[acyl-carrier protein]:malonyl-[acyl-carrier-protein]_c0;EC: Unknown

16. Tetradecanoyl-[acyl-carrier protein]:malonyl-[acyl-carrier-protein], EC 2.3.1.179, 2.3.1.180, 2.3.1.41
   H+ + Malonyl-acyl-carrierprotein- + Myristoyl-ACP => CO2 + ACP + 3-oxohexadecanoyl-acp  (cytosol)
   Genes: CAETHG_RS10005 and CAETHG_RS09985
   Note: GENE_LIST: (CAETHG_RS10005) and (CAETHG_RS09985);Gene Name: (CAETHG_RS10005) and (CAETHG_RS09985);Enzyme Name: Tetradecanoyl-[acyl-carrier protein]:malonyl-[acyl-carrier-protein]_c0;EC: Unknown

17. Octanoyl-[acyl-carrier protein]:malonyl-[acyl-carrier-protein], EC 2.3.1.179, 2.3.1.180, 2.3.1.41
   H+ + Malonyl-acyl-carrierprotein- + Octanoyl-ACP => CO2 + ACP + 3-oxodecanoyl-acp  (cytosol)
   Genes: CAETHG_RS10005 and CAETHG_RS09985
   Note: GENE_LIST: (CAETHG_RS10005) and (CAETHG_RS09985);Gene Name: (CAETHG_RS10005) and (CAETHG_RS09985);Enzyme Name: Octanoyl-[acyl-carrier protein]:malonyl-[acyl-carrier-protein]_c0;EC: Unknown